A KEGG organism pathway
Organism: Agrobacterium leguminum (Prokaryotes > Bacteria > Alphaproteobacteria > Agrobacterium) (part 1 of 2)
The steps and any description are KEGG's general ones. This genome's genes are matched to them by orthology.

Reaction sequence 1
1) beta-D-Glucose 6-phosphate <=> D-Glucono-1,5-lactone 6-phosphate. beta-D-Glucose 6-phosphate + NADP+ <=> D-Glucono-1,5-lactone 6-phosphate + NADPH + H+ (R02736, EC 1.1.1.363, 1.1.1.49). Catalysed by glucose-6-phosphate 1-dehydrogenase: zwf (CFBP4996_01170). Alternatively: beta-D-Glucose 6-phosphate + NAD+ <=> D-Glucono-1,5-lactone 6-phosphate + NADH + H+ (R10907, EC 1.1.1.363). Catalysed by glucose-6-phosphate 1-dehydrogenase: zwf.
2) D-Glucono-1,5-lactone 6-phosphate <=> 6-Phospho-D-gluconate. D-Glucono-1,5-lactone 6-phosphate + H2O <=> 6-Phospho-D-gluconate (R02035, EC 3.1.1.31). Catalysed by 6-phosphogluconolactonase: pgl (CFBP4996_01165).
3) 6-Phospho-D-gluconate <=> D-Ribulose 5-phosphate. 6-Phospho-D-gluconate + NADP+ <=> D-Ribulose 5-phosphate + CO2 + NADPH + H+ (R01528, EC 1.1.1.44). Catalysed by 6-phosphogluconate dehydrogenase: gndA (CFBP4996_06010). Alternatively: 6-Phospho-D-gluconate + NAD+ <=> D-Ribulose 5-phosphate + CO2 + NADH + H+ (R10221, EC 1.1.1.343). Catalysed by 6-phosphogluconate dehydrogenase: gndA.
4) D-Ribulose 5-phosphate <=> D-Xylulose 5-phosphate (R01529, EC 5.1.3.1). Catalysed by ribulose-phosphate 3-epimerase: rpe (CFBP4996_07510).
5) From the product of step 3: D-Ribulose 5-phosphate <=> D-Ribose 5-phosphate. D-Ribose 5-phosphate <=> D-Ribulose 5-phosphate (R01056, EC 5.3.1.6). Catalysed by ribose 5-phosphate isomerase A: rpiA (CFBP4996_06390).
6) D-Ribose 5-phosphate + D-Xylulose 5-phosphate <=> Sedoheptulose 7-phosphate + D-Glyceraldehyde 3-phosphate. Sedoheptulose 7-phosphate + D-Glyceraldehyde 3-phosphate <=> D-Ribose 5-phosphate + D-Xylulose 5-phosphate (R01641, EC 2.2.1.1). Catalysed by transketolase: CFBP4996_05365, CFBP4996_05370, CFBP4996_07810, CFBP4996_07815, tkt (CFBP4996_18525).
7) Sedoheptulose 7-phosphate + D-Glyceraldehyde 3-phosphate <=> D-Erythrose 4-phosphate + D-Fructose 6-phosphate (R08575, EC 2.2.1.2). Catalysed by transaldolase: tal (CFBP4996_23650).
8) D-Erythrose 4-phosphate + D-Xylulose 5-phosphate <=> D-Fructose 6-phosphate + D-Glyceraldehyde 3-phosphate. D-Fructose 6-phosphate + D-Glyceraldehyde 3-phosphate <=> D-Erythrose 4-phosphate + D-Xylulose 5-phosphate (R01067, EC 2.2.1.1). Catalysed by transketolase: CFBP4996_05365, CFBP4996_05370, CFBP4996_07810, CFBP4996_07815, tkt.
9) D-Fructose 6-phosphate <=> alpha-D-Glucose 6-phosphate. alpha-D-Glucose 6-phosphate <=> D-Fructose 6-phosphate (R13199, EC 5.3.1.9). Catalysed by glucose-6-phosphate isomerase: pgi (CFBP4996_00400).
10) alpha-D-Glucose 6-phosphate <=> beta-D-Glucose 6-phosphate (R02739, EC 5.3.1.9). Catalysed by glucose-6-phosphate isomerase: pgi.

Reaction sequence 2
1) beta-D-Glucose 6-phosphate <=> D-Glucono-1,5-lactone 6-phosphate. Reaction R02736 (zwf), as in step 1 of reaction sequence 1.
2) D-Glucono-1,5-lactone 6-phosphate <=> 6-Phospho-D-gluconate. Reaction R02035 (pgl), as in step 2 of reaction sequence 1.
3) 6-Phospho-D-gluconate <=> 2-Dehydro-3-deoxy-6-phospho-D-gluconate. 6-Phospho-D-gluconate <=> 2-Dehydro-3-deoxy-6-phospho-D-gluconate + H2O (R02036, EC 4.2.1.12). Catalysed by phosphogluconate dehydratase: edd (CFBP4996_01160).
4) 2-Dehydro-3-deoxy-6-phospho-D-gluconate <=> D-Glyceraldehyde 3-phosphate + Pyruvate (R05605, EC 4.1.2.14). Catalysed by 2-dehydro-3-deoxyphosphogluconate aldolase / (4S)-4-hydroxy-2-oxoglutarate aldolase: CFBP4996_23805.

Reaction sequence 3
1) Sulfate <=> Adenylyl sulfate. ATP + Sulfate <=> Diphosphate + Adenylyl sulfate (R00529, EC 2.7.7.4). Catalysed by bifunctional enzyme CysN/CysC: cysN (CFBP4996_25330); sulfate adenylyltransferase subunit 1: cysN (CFBP4996_02405); sulfate adenylyltransferase subunit 2: cysD (CFBP4996_02410), cysD (CFBP4996_25325).
2) Adenylyl sulfate <=> 3'-Phosphoadenylyl sulfate. ATP + Adenylyl sulfate <=> ADP + 3'-Phosphoadenylyl sulfate (R00509, EC 2.7.1.25). Catalysed by bifunctional enzyme CysN/CysC: cysN.
3) 3'-Phosphoadenylyl sulfate <=> Sulfite. Thioredoxin + 3'-Phosphoadenylyl sulfate <=> Thioredoxin disulfide + Sulfite + Adenosine 3',5'-bisphosphate (R02021, EC 1.8.4.8). Catalysed by phosphoadenosine phosphosulfate reductase: CFBP4996_02415.
4) Sulfite <=> Hydrogen sulfide. Hydrogen sulfide + 3 NADP+ + 3 H2O <=> Sulfite + 3 NADPH + 3 H+ (R00858, EC 1.8.1.2). Catalysed by sulfite reductase (NADPH) flavoprotein alpha-component: CFBP4996_13680; sulfite reductase (NADPH) hemoprotein beta-component: CFBP4996_05555.

Reaction sequence 4
1) Ectoine <=> N(alpha)-Acetyl-L-2,4-diaminobutyrate. Ectoine + H2O <=> N(alpha)-Acetyl-L-2,4-diaminobutyrate (R09800, EC 3.5.4.44). Catalysed by ectoine hydrolase: doeA (CFBP4996_25090).
2) N(alpha)-Acetyl-L-2,4-diaminobutyrate <=> L-2,4-Diaminobutanoate. N(alpha)-Acetyl-L-2,4-diaminobutyrate + H2O <=> L-2,4-Diaminobutanoate + Acetate (R09801, EC 3.5.1.125). Catalysed by N2-acetyl-L-2,4-diaminobutanoate deacetylase: doeB (CFBP4996_25085).
3) L-2,4-Diaminobutanoate <=> L-Aspartate 4-semialdehyde. L-Glutamate + L-Aspartate 4-semialdehyde <=> 2-Oxoglutarate + L-2,4-Diaminobutanoate (R06977, EC 2.6.1.76). Catalysed by L-2,4-diaminobutyrate transaminase: CFBP4996_25110.
4) L-Aspartate 4-semialdehyde <=> L-Aspartate. L-Aspartate 4-semialdehyde + NAD+ + H2O <=> L-Aspartate + NADH + H+ (R09805, EC 1.2.1.-). Catalysed by aspartate-semialdehyde dehydrogenase: CFBP4996_25115.

Reaction sequence 5
1) Nitrate <=> Nitrite. Nitrite + Acceptor + H2O <=> Nitrate + Reduced acceptor (R00798, EC 1.7.99.-). Catalysed by assimilatory nitrate reductase catalytic subunit: CFBP4996_20055; nitrate reductase (cytochrome): napA (CFBP4996_23310); nitrate reductase (cytochrome), electron transfer subunit: CFBP4996_23315.
2) Nitrite <=> Ammonia. Ammonia + 3 NAD+ + 2 H2O <=> Nitrite + 3 NADH + 3 H+ (R00787, EC 1.7.1.4). Catalysed by nitrite reductase [NAD(P)H] small subunit: nirD (CFBP4996_20060); nitrite reductase [NAD(P)H] large subunit: nirB (CFBP4996_20065). Alternatively: Ammonia + 3 NADP+ + 2 H2O <=> Nitrite + 3 NADPH + 3 H+ (R00789, EC 1.7.1.4). Catalysed by nitrite reductase [NAD(P)H] small subunit: nirD; nitrite reductase [NAD(P)H] large subunit: nirB.

Reaction sequence 6
1) (S)-Malate <=> Pyruvate + CO2. (S)-Malate + NADP+ <=> Pyruvate + CO2 + NADPH + H+ (R00216, EC 1.1.1.40). Catalysed by malate dehydrogenase (oxaloacetate-decarboxylating)(NADP+): CFBP4996_06610, CFBP4996_16265.
2) Pyruvate <=> Phosphoenolpyruvate. ATP + Pyruvate + Orthophosphate <=> AMP + Phosphoenolpyruvate + Diphosphate (R00206, EC 2.7.9.1). Catalysed by pyruvate, orthophosphate dikinase: ppdK (CFBP4996_02345).

Reaction sequence 7 (genes listed for only part of it)
1) CO2 + D-Ribulose 1,5-bisphosphate <=> 3-Phospho-D-glycerate. Reaction R00024. No gene is listed for this step.
2) 3-Phospho-D-glycerate <=> 3-Phospho-D-glyceroyl phosphate. ATP + 3-Phospho-D-glycerate <=> ADP + 3-Phospho-D-glyceroyl phosphate (R01512, EC 2.7.2.3). Catalysed by phosphoglycerate kinase: CFBP4996_18545.
3) 3-Phospho-D-glyceroyl phosphate <=> D-Glyceraldehyde 3-phosphate. D-Glyceraldehyde 3-phosphate + Orthophosphate + NAD+ <=> 3-Phospho-D-glyceroyl phosphate + NADH + H+ (R01061, EC 1.2.1.12). Catalysed by glyceraldehyde 3-phosphate dehydrogenase (phosphorylating): gap (CFBP4996_18530).
4) D-Glyceraldehyde 3-phosphate <=> Glycerone phosphate (R01015, EC 5.3.1.1). Catalysed by triosephosphate isomerase (TIM): tpiA (CFBP4996_06420).
5) D-Glyceraldehyde 3-phosphate + Glycerone phosphate <=> D-Fructose 1,6-bisphosphate. D-Fructose 1,6-bisphosphate <=> Glycerone phosphate + D-Glyceraldehyde 3-phosphate (R01068, EC 4.1.2.13). Catalysed by fructose-bisphosphate aldolase, class I: CFBP4996_18550.
6) D-Fructose 1,6-bisphosphate <=> D-Fructose 6-phosphate. Reaction R00762. No gene is listed for this step.
7) D-Fructose 6-phosphate + D-Glyceraldehyde 3-phosphate <=> D-Erythrose 4-phosphate + D-Xylulose 5-phosphate. Reaction R01067 (CFBP4996_05365, CFBP4996_05370, CFBP4996_07810, CFBP4996_07815, tkt), as in step 8 of reaction sequence 1.
8) D-Erythrose 4-phosphate + Glycerone phosphate <=> Sedoheptulose 1,7-bisphosphate. Sedoheptulose 1,7-bisphosphate <=> Glycerone phosphate + D-Erythrose 4-phosphate (R01829, EC 4.1.2.13). Catalysed by fructose-bisphosphate aldolase, class I: CFBP4996_18550.
9) From the product of step 7: D-Erythrose 4-phosphate + D-Fructose 6-phosphate <=> Sedoheptulose 7-phosphate + D-Glyceraldehyde 3-phosphate. Reaction R08575 (tal), as in step 7 of reaction sequence 1.
10) From the product of step 8: Sedoheptulose 1,7-bisphosphate <=> Sedoheptulose 7-phosphate. Reaction R01845. No gene is listed for this step.
11) Sedoheptulose 7-phosphate + D-Glyceraldehyde 3-phosphate <=> D-Ribose 5-phosphate + D-Xylulose 5-phosphate. Reaction R01641 (CFBP4996_05365, CFBP4996_05370, CFBP4996_07810, CFBP4996_07815, tkt), as in step 6 of reaction sequence 1.
12) D-Ribose 5-phosphate <=> D-Ribulose 5-phosphate. Reaction R01056 (rpiA), as in step 5 of reaction sequence 1.
13) From the product of step 11: D-Xylulose 5-phosphate <=> D-Ribulose 5-phosphate. Reaction R01529 (rpe), as in step 4 of reaction sequence 1.
14) D-Ribulose 5-phosphate <=> D-Ribulose 1,5-bisphosphate. Reaction R01523. No gene is listed for this step.

Reaction sequence 8 (genes listed for only part of it)
1) Acetyl-CoA <=> Pyruvate. Reaction R01196 or R10866. No gene is listed for this step.
2) Pyruvate <=> Phosphoenolpyruvate. Reaction R00206 (ppdK), as in step 2 of reaction sequence 6.
3) Phosphoenolpyruvate <=> Oxaloacetate. Reaction R00345. No gene is listed for this step.
  Alternative to steps 2-3: Pyruvate <=> Oxaloacetate. ATP + Pyruvate + HCO3- <=> ADP + Orthophosphate + Oxaloacetate (R00344, EC 6.4.1.1). Catalysed by pyruvate carboxylase: pyc (CFBP4996_12455).
4) Oxaloacetate <=> (S)-Malate. (S)-Malate + NAD+ <=> Oxaloacetate + NADH + H+ (R00342, EC 1.1.1.37). Catalysed by malate dehydrogenase: mdh (CFBP4996_12005).
5) (S)-Malate <=> Fumarate. (S)-Malate <=> Fumarate + H2O (R01082, EC 4.2.1.2). Catalysed by fumarate hydratase, class II: fumC (CFBP4996_06405).
6) Fumarate <=> Succinate. Quinone + Succinate <=> Hydroquinone + Fumarate (R02164, EC 1.3.5.1). Catalysed by succinate dehydrogenase flavoprotein subunit: sdhA (CFBP4996_12030); succinate dehydrogenase iron-sulfur subunit: CFBP4996_12020; succinate dehydrogenase cytochrome b subunit: sdhC (CFBP4996_12040); succinate dehydrogenase membrane anchor subunit: sdhD (CFBP4996_12035).
7) Succinate <=> Succinyl-CoA. ATP + Succinate + CoA <=> ADP + Orthophosphate + Succinyl-CoA (R00405, EC 6.2.1.5). Catalysed by succinyl-CoA synthetase alpha subunit: sucD (CFBP4996_11995); succinyl-CoA synthetase beta subunit: sucC (CFBP4996_12000).
8) Succinyl-CoA <=> 2-Oxoglutarate. Reaction R01197. No gene is listed for this step.
9) 2-Oxoglutarate <=> Isocitrate. Isocitrate + NADP+ <=> 2-Oxoglutarate + CO2 + NADPH + H+ (R00267, EC 1.1.1.42). Catalysed by isocitrate dehydrogenase: CFBP4996_07665.
10) Isocitrate <=> cis-Aconitate. Isocitrate <=> cis-Aconitate + H2O (R01900, EC 4.2.1.3). Catalysed by aconitate hydratase: acnA (CFBP4996_12245); aconitate hydratase 2 / 2-methylisocitrate dehydratase: CFBP4996_24995.
11) cis-Aconitate <=> Citrate. Citrate <=> cis-Aconitate + H2O (R01325, EC 4.2.1.3). Catalysed by aconitate hydratase: acnA; aconitate hydratase 2 / 2-methylisocitrate dehydratase: CFBP4996_24995.
12) Citrate <=> (3S)-Citryl-CoA. Reaction R01322. No gene is listed for this step.
13) (3S)-Citryl-CoA <=> Oxaloacetate + Acetyl-CoA. Reaction R00354. No gene is listed for this step.

Reaction sequence 9 (genes listed for only part of it)
1) p-Xylene <=> 4-Methylbenzyl alcohol. Reaction R05288. No gene is listed for this step.
2) 4-Methylbenzyl alcohol <=> p-Tolualdehyde. 4-Methylbenzyl alcohol + NAD+ <=> p-Tolualdehyde + NADH + H+ (R05282, EC 1.1.1.90). Catalysed by aryl-alcohol dehydrogenase: CFBP4996_28875.
3) p-Tolualdehyde <=> Toluate. p-Tolualdehyde + NADP+ + H2O <=> Toluate + NADPH + H+ (R05289, EC 1.2.1.28). Catalysed by benzaldehyde dehydrogenase (NAD): CFBP4996_28870.
4) New starting compound: o-Xylene <=> 2-Methylbenzyl alcohol. Reaction R05442. No gene is listed for this step.
5) 2-Methylbenzyl alcohol <=> 2-Methylbenzaldehyde. 2-Methylbenzyl alcohol + NAD+ <=> 2-Methylbenzaldehyde + NADH + H+ (R05348, EC 1.1.1.90). Catalysed by aryl-alcohol dehydrogenase: CFBP4996_28875.
6) 2-Methylbenzaldehyde <=> o-Toluate. 2-Methylbenzaldehyde + NADP+ + H2O <=> o-Toluate + NADPH + H+ (R05663, EC 1.2.1.28). Catalysed by benzaldehyde dehydrogenase (NAD): CFBP4996_28870.
7) New starting compound: m-Xylene <=> 3-Methylbenzyl alcohol. Reaction R05443. No gene is listed for this step.
8) 3-Methylbenzyl alcohol <=> 3-Methylbenzaldehyde. 3-Methylbenzyl alcohol + NAD+ <=> 3-Methylbenzaldehyde + NADH + H+ (R05347, EC 1.1.1.90). Catalysed by aryl-alcohol dehydrogenase: CFBP4996_28875.
9) 3-Methylbenzaldehyde <=> m-Methylbenzoate. 3-Methylbenzaldehyde + NADP+ + H2O <=> m-Methylbenzoate + NADPH + H+ (R05664, EC 1.2.1.28). Catalysed by benzaldehyde dehydrogenase (NAD): CFBP4996_28870.

Reaction sequence 10 (genes listed for only part of it)
1) L-Lysine <=> D-Lysine. Reaction R00460. No gene is listed for this step.
2) D-Lysine <=> 6-Amino-2-oxohexanoate (R13034). Catalysed by D-lysine oxidase: CFBP4996_13895.
3) 6-Amino-2-oxohexanoate => Delta1-Piperideine-2-carboxylate. 6-Amino-2-oxohexanoate <=> Delta1-Piperideine-2-carboxylate + H2O (R04175). Non-enzymatic.
4) Delta1-Piperideine-2-carboxylate <=> L-Pipecolate. L-Pipecolate + NADP+ <=> Delta1-Piperideine-2-carboxylate + NADPH + H+ (R02203, EC 1.5.1.21). Catalysed by delta1-piperideine-2-carboxylate reductase: CFBP4996_24720.
5) L-Pipecolate <=> (S)-2,3,4,5-Tetrahydropyridine-2-carboxylate. (S)-2,3,4,5-Tetrahydropyridine-2-carboxylate <=> L-Pipecolate (R08414). Catalysed by L-pipecolate oxidase: CFBP4996_11615.
6) (S)-2,3,4,5-Tetrahydropyridine-2-carboxylate => L-2-Aminoadipate 6-semialdehyde. Reaction R02317. No gene is listed for this step.
7) L-2-Aminoadipate 6-semialdehyde <=> L-2-Aminoadipate (R13037). Catalysed by L-aminoadipate-semialdehyde dehydrogenase: CFBP4996_11195, CFBP4996_21835, CFBP4996_28110.
8) L-2-Aminoadipate <=> 2-Oxoadipate. Reaction R01939. No gene is listed for this step.
9) 2-Oxoadipate <=> (R)-2-Hydroxyglutarate. 2-Oxoadipate + Oxygen <=> (R)-2-Hydroxyglutarate + CO2 (R13011, EC 1.13.11.93). Catalysed by 2-oxoadipate dioxygenase/decarboxylase: CFBP4996_11200, CFBP4996_28120.
10) (R)-2-Hydroxyglutarate <=> 2-Oxoglutarate (R13036, EC 1.1.-.-). Catalysed by (R)-2-hydroxyglutarate dehydrogenase: CFBP4996_11185, CFBP4996_22220.
11) 2-Oxoglutarate <=> Succinate. Reaction R12216. No gene is listed for this step.

Reaction sequence 11 (genes listed for only part of it)
1) Oxaloacetate + Propanoyl-CoA <=> 2-Methylcitrate. Reaction R00931. No gene is listed for this step.
2) 2-Methylcitrate <=> 2-Methyl-trans-aconitate. Reaction R11263. No gene is listed for this step.
3) 2-Methyl-trans-aconitate <=> (Z)-But-2-ene-1,2,3-tricarboxylate. Reaction R11264. No gene is listed for this step.
4) (Z)-But-2-ene-1,2,3-tricarboxylate <=> (2S,3R)-3-Hydroxybutane-1,2,3-tricarboxylate. (2S,3R)-3-Hydroxybutane-1,2,3-tricarboxylate <=> (Z)-But-2-ene-1,2,3-tricarboxylate + H2O (R04425, EC 4.2.1.99). Catalysed by aconitate hydratase 2 / 2-methylisocitrate dehydratase: CFBP4996_24995; aconitate hydratase A / 2-methylisocitrate dehydratase: acnA.
5) (2S,3R)-3-Hydroxybutane-1,2,3-tricarboxylate <=> Succinate. (2S,3R)-3-Hydroxybutane-1,2,3-tricarboxylate <=> Pyruvate + Succinate (R00409, EC 4.1.3.30). Catalysed by isocitrate/methylisocitrate lyase: aceA (CFBP4996_01210); methylisocitrate lyase: prpB (CFBP4996_17835).
6) Succinate <=> Fumarate. Reaction R02164 (sdhA, CFBP4996_12020, sdhC, sdhD), as in step 6 of reaction sequence 8.
7) Fumarate <=> (S)-Malate. Reaction R01082 (fumC), as in step 5 of reaction sequence 8.
8) (S)-Malate <=> Oxaloacetate. Reaction R00342 (mdh), as in step 4 of reaction sequence 8. Alternatively: (S)-Malate + Quinone <=> Oxaloacetate + Hydroquinone (R00361, EC 1.1.5.4). Catalysed by malate dehydrogenase (quinone): mqo (CFBP4996_02390).

Reaction sequence 12 (genes listed for only part of it)
1) Nitrate <=> Nitrite. Reaction R00798 (CFBP4996_20055, napA, CFBP4996_23315), as in step 1 of reaction sequence 5.
  Alternative to step 1: Nitrate => Nitrite. 2 Ferrocytochrome + Nitrate <=> 2 Ferricytochrome + Nitrite + H2O (R03071, EC 1.9.6.1). Catalysed by nitrate reductase (cytochrome): napA.
2) Nitrite <=> Nitric oxide. Nitric oxide + H2O + Ferricytochrome c <=> Nitrite + Ferrocytochrome c + H+ (R00783, EC 1.7.2.1). Catalysed by nitrite reductase (NO-forming): nirK (CFBP4996_23180). Alternatively: Nitric oxide + H2O + Oxidized azurin <=> Nitrite + Reduced azurin + H+ (R00785, EC 1.7.2.1). Catalysed by nitrite reductase (NO-forming): nirK.
3) Nitric oxide <=> Nitrous oxide. 2 Nitric oxide + 2 Ferrocytochrome c + 2 H+ <=> Nitrous oxide + 2 Ferricytochrome c + H2O (R00294, EC 1.7.2.5). Catalysed by nitric oxide reductase subunit C: CFBP4996_23215; nitric oxide reductase subunit B: CFBP4996_23210.
4) Nitrous oxide <=> Nitrogen. Reaction R02804. No gene is listed for this step.

Reaction sequence 13 (genes listed for only part of it)
1) D-Galacturonate <=> D-Tagaturonate. Reaction R01983. No gene is listed for this step.
2) D-Tagaturonate <=> D-Altronate. D-Altronate + NAD+ <=> D-Tagaturonate + NADH + H+ (R02555, EC 1.1.1.58). Catalysed by tagaturonate reductase: CFBP4996_12885.
3) D-Altronate <=> 2-Dehydro-3-deoxy-D-gluconate. Reaction R01540. No gene is listed for this step.
4) 2-Dehydro-3-deoxy-D-gluconate <=> 2-Dehydro-3-deoxy-6-phospho-D-gluconate. ATP + 2-Dehydro-3-deoxy-D-gluconate <=> ADP + 2-Dehydro-3-deoxy-6-phospho-D-gluconate (R01541, EC 2.7.1.45). Catalysed by 2-dehydro-3-deoxygluconokinase: CFBP4996_09855.
5) 2-Dehydro-3-deoxy-6-phospho-D-gluconate <=> Pyruvate + D-Glyceraldehyde 3-phosphate. Reaction R05605 (CFBP4996_23805), as in step 4 of reaction sequence 2.

Reaction sequence 14 (genes listed for only part of it)
1) S,S-Dimethyl-beta-propiothetin <=> 3-(Methylthio)propanoate. Reaction R10333. No gene is listed for this step.
2) 3-(Methylthio)propanoate <=> 3-(Methylthio)propanoyl-CoA. ATP + 3-(Methylthio)propanoate + CoA <=> AMP + Diphosphate + 3-(Methylthio)propanoyl-CoA (R10820, EC 6.2.1.44). Catalysed by 3-(methylthio)propionyl---CoA ligase: CFBP4996_27585.
3) 3-(Methylthio)propanoyl-CoA <=> 3-(Methylthio)acryloyl-CoA. 3-(Methylthio)propanoyl-CoA + Acceptor <=> 3-(Methylthio)acryloyl-CoA + Reduced acceptor (R11130, EC 1.3.99.41). Catalysed by 3-(methylsulfanyl)propanoyl-CoA dehydrogenase: CFBP4996_00665, CFBP4996_01980, CFBP4996_22055.
4) 3-(Methylthio)acryloyl-CoA <=> Methanethiol + Acetaldehyde. 3-(Methylthio)acryloyl-CoA + 2 H2O <=> Acetaldehyde + Methanethiol + CoA + CO2 (R10936, EC 4.2.1.155). Catalysed by (methylthio)acryloyl-CoA hydratase: CFBP4996_22065.

Reaction sequence 15 (genes listed for only part of it)
1) Toluene <=> Benzyl alcohol. Reaction R02550. No gene is listed for this step.
2) Benzyl alcohol <=> Benzaldehyde. Benzyl alcohol + NAD+ <=> Benzaldehyde + NADH + H+ (R01763, EC 1.1.1.90). Catalysed by aryl-alcohol dehydrogenase: CFBP4996_28875.
3) Benzaldehyde <=> Benzoate. Benzaldehyde + NAD+ + H2O <=> Benzoate + NADH + H+ (R01419, EC 1.2.1.28). Catalysed by benzaldehyde dehydrogenase (NAD): CFBP4996_28870.

Further reactions
  Acetyl-CoA <=> Malonyl-CoA. ATP + Acetyl-CoA + HCO3- <=> ADP + Orthophosphate + Malonyl-CoA (R00742, EC 6.4.1.2). Catalysed by acetyl-CoA carboxylase, biotin carboxylase subunit: accC (CFBP4996_05025), accC (CFBP4996_19380); acetyl-CoA carboxylase carboxyl transferase subunit alpha: CFBP4996_17730; acetyl-CoA carboxylase carboxyl transferase subunit beta: accD (CFBP4996_13090); acetyl-CoA carboxylase biotin carboxyl carrier protein: accB (CFBP4996_05030), accB (CFBP4996_19375); acetyl-CoA/propionyl-CoA/long-chain acyl-CoA carboxylase, biotin carboxylase, biotin carboxyl carrier protein: CFBP4996_20120.
  3-Hydroxypropionyl-CoA <=> Propenoyl-CoA. 3-Hydroxypropionyl-CoA <=> Propenoyl-CoA + H2O (R03045, EC 4.2.1.17). Catalysed by enoyl-CoA hydratase: CFBP4996_14530; 3-hydroxyacyl-CoA dehydrogenase / enoyl-CoA hydratase / 3-hydroxybutyryl-CoA epimerase: CFBP4996_00675.
  Propanoyl-CoA <=> (S)-Methylmalonyl-CoA. ATP + Propanoyl-CoA + HCO3- <=> ADP + Orthophosphate + (S)-Methylmalonyl-CoA (R01859, EC 6.4.1.3). Catalysed by propionyl-CoA carboxylase alpha subunit: CFBP4996_17480; propionyl-CoA carboxylase beta subunit: CFBP4996_17505; acetyl-CoA/propionyl-CoA/long-chain acyl-CoA carboxylase, biotin carboxylase, biotin carboxyl carrier protein: CFBP4996_20120.
  (S)-Methylmalonyl-CoA <=> (R)-Methylmalonyl-CoA. (R)-Methylmalonyl-CoA <=> (S)-Methylmalonyl-CoA (R02765, EC 5.1.99.1). Catalysed by methylmalonyl-CoA/ethylmalonyl-CoA epimerase: mce (CFBP4996_17470).
  (R)-Methylmalonyl-CoA <=> Succinyl-CoA (R00833, EC 5.4.99.2). Catalysed by methylmalonyl-CoA mutase: scpA (CFBP4996_17475).
  Crotonoyl-CoA <=> (S)-3-Hydroxybutanoyl-CoA. (S)-3-Hydroxybutanoyl-CoA <=> Crotonoyl-CoA + H2O (R03026, EC 4.2.1.17). Catalysed by enoyl-CoA hydratase: CFBP4996_14530; 3-hydroxyacyl-CoA dehydrogenase / enoyl-CoA hydratase / 3-hydroxybutyryl-CoA epimerase: CFBP4996_00675.
  (S)-3-Hydroxybutanoyl-CoA <=> Acetoacetyl-CoA. (S)-3-Hydroxybutanoyl-CoA + NAD+ <=> Acetoacetyl-CoA + NADH + H+ (R01975, EC 1.1.1.35). Catalysed by 3-hydroxyacyl-CoA dehydrogenase / enoyl-CoA hydratase / 3-hydroxybutyryl-CoA epimerase: CFBP4996_00675.
  Acetoacetyl-CoA <=> Acetyl-CoA. 2 Acetyl-CoA <=> CoA + Acetoacetyl-CoA (R00238, EC 2.3.1.9). Catalysed by acetyl-CoA C-acetyltransferase: CFBP4996_00670, CFBP4996_12660, CFBP4996_17005, CFBP4996_18575, CFBP4996_29250.
  Catechol <=> 2-Hydroxymuconate semialdehyde. Catechol + Oxygen <=> 2-Hydroxymuconate semialdehyde (R00816, EC 1.13.11.2). Catalysed by catechol 2,3-dioxygenase: CFBP4996_02340, CFBP4996_02855.
  2-Hydroxymuconate <=> gamma-Oxalocrotonate (R03966, EC 5.3.2.6). Catalysed by 4-oxalocrotonate tautomerase: CFBP4996_20845, CFBP4996_27945.
  4-Methylcatechol <=> 2-Hydroxy-5-methyl-cis,cis-muconic semialdehyde. 4-Methylcatechol + Oxygen <=> 2-Hydroxy-5-methyl-cis,cis-muconic semialdehyde (R05295, EC 1.13.11.2). Catalysed by catechol 2,3-dioxygenase: CFBP4996_02340, CFBP4996_02855.
  2-Hydroxy-5-methyl-cis,cis-muconate <=> 2-Oxo-5-methyl-cis-muconate (R05389, EC 5.3.2.6). Catalysed by 4-oxalocrotonate tautomerase: CFBP4996_20845, CFBP4996_27945.
  Acetoacetyl-CoA <=> (R)-3-Hydroxybutanoyl-CoA. (R)-3-Hydroxybutanoyl-CoA + NADP+ <=> Acetoacetyl-CoA + NADPH + H+ (R01977, EC 1.1.1.36). Catalysed by acetoacetyl-CoA reductase: phbB (CFBP4996_12665).
  (2S)-Ethylmalonyl-CoA <=> (2R)-Ethylmalonyl-CoA (R09979, EC 5.1.99.1). Catalysed by methylmalonyl-CoA/ethylmalonyl-CoA epimerase: mce.
  Oxaloacetate + Acetyl-CoA <=> Citrate. Citrate + CoA <=> Acetyl-CoA + H2O + Oxaloacetate (R00351, EC 2.3.3.1). Catalysed by citrate synthase: gltA (CFBP4996_05330), CFBP4996_29400, CFBP4996_29405.
  Isocitrate <=> Oxalosuccinate. Isocitrate + NADP+ <=> Oxalosuccinate + NADPH + H+ (R01899, EC 1.1.1.42). Catalysed by isocitrate dehydrogenase: CFBP4996_07665.
  Oxalosuccinate <=> 2-Oxoglutarate. Oxalosuccinate <=> 2-Oxoglutarate + CO2 (R00268, EC 1.1.1.42). Catalysed by isocitrate dehydrogenase: CFBP4996_07665.
  2-Oxoglutarate <=> L-Glutamate. L-Glutamate + NADP+ + H2O <=> 2-Oxoglutarate + Ammonia + NADPH + H+ (R00248, EC 1.4.1.13). Catalysed by glutamate synthase (NADPH) large chain: CFBP4996_13675, gltB (CFBP4996_18835); glutamate synthase (NADPH) small chain: CFBP4996_18825.
  5-Oxopentanoate <=> Glutarate. 5-Oxopentanoate + NAD+ + H2O <=> Glutarate + NADH + H+ (R02401, EC 1.2.1.20). Catalysed by succinate-semialdehyde dehydrogenase / glutarate-semialdehyde dehydrogenase: CFBP4996_16625, CFBP4996_17115, CFBP4996_17900, CFBP4996_18920, CFBP4996_27890.
  Glutarate <=> Glutaryl-CoA. Glutarate + Succinyl-CoA <=> Glutaryl-CoA + Succinate (R13035, EC 2.8.3.-). Catalysed by glutaryl-CoA transferase: CFBP4996_08960.
  Glutaryl-CoA <=> Crotonoyl-CoA. Glutaryl-CoA + Electron-transferring flavoprotein <=> Crotonoyl-CoA + Reduced electron-transferring flavoprotein + CO2 (R02488, EC 1.3.8.6). Catalysed by glutaryl-CoA dehydrogenase: CFBP4996_23415.
  Glycine <=> L-Serine. 5,10-Methylenetetrahydrofolate + Glycine + H2O <=> Tetrahydrofolate + L-Serine (R00945, EC 2.1.2.1). Catalysed by glycine hydroxymethyltransferase: CFBP4996_04220, CFBP4996_22765.
  Hydroxypyruvate <=> D-Glycerate. D-Glycerate + NAD+ <=> Hydroxypyruvate + NADH + H+ (R01388, EC 1.1.1.26, 1.1.1.81). Catalysed by glyoxylate reductase: CFBP4996_13360; glyoxylate/hydroxypyruvate reductase: CFBP4996_16590, CFBP4996_21355.
  D-Glycerate <=> 2-Phospho-D-glycerate. D-Glycerate + ATP <=> 2-Phospho-D-glycerate + ADP (R08572, EC 2.7.1.165). Catalysed by glycerate 2-kinase: CFBP4996_20340; glycerate 2-kinase: CFBP4996_15635.
  2-Phospho-D-glycerate <=> Phosphoenolpyruvate. 2-Phospho-D-glycerate <=> Phosphoenolpyruvate + H2O (R00658, EC 4.2.1.11). Catalysed by enolase 1/2/3: eno (CFBP4996_05415).
  trans-Cinnamate <=> cis-3-(3-Carboxyethenyl)-3,5-cyclohexadiene-1,2-diol. trans-Cinnamate + Oxygen + NADH + H+ <=> cis-3-(3-Carboxyethenyl)-3,5-cyclohexadiene-1,2-diol + NAD+ (R06783, EC 1.14.12.19). Catalysed by 3-phenylpropionate/trans-cinnamate dioxygenase ferredoxin reductase component: CFBP4996_03455, CFBP4996_24460; 3-phenylpropionate/trans-cinnamate dioxygenase ferredoxin component: CFBP4996_24470.
  trans-3-Hydroxycinnamate <=> trans-2,3-Dihydroxycinnamate. trans-3-Hydroxycinnamate + Oxygen + NADH + H+ <=> trans-2,3-Dihydroxycinnamate + H2O + NAD+ (R06787, EC 1.14.13.127). Catalysed by 3-(3-hydroxy-phenyl)propionate hydroxylase: CFBP4996_22115.
  2-(1,2-Epoxy-1,2-dihydrophenyl)acetyl-CoA <=> 2-Oxepin-2(3H)-ylideneacetyl-CoA (R09837, EC 5.3.3.18). Catalysed by 2-(1,2-epoxy-1,2-dihydrophenyl)acetyl-CoA isomerase: paaG (CFBP4996_27525), CFBP4996_29255.
  3-Oxo-5,6-dehydrosuberyl-CoA <=> 5-Carboxy-2-pentenoyl-CoA. 3-Oxo-5,6-dehydrosuberyl-CoA + CoA <=> 5-Carboxy-2-pentenoyl-CoA + Acetyl-CoA (R09839, EC 2.3.1.223). Catalysed by 2-(1,2-epoxy-1,2-dihydrophenyl)acetyl-CoA isomerase: paaG, CFBP4996_29255.
  5-Carboxy-2-pentenoyl-CoA <=> (3S)-3-Hydroxyadipyl-CoA. 5-Carboxy-2-pentenoyl-CoA + H2O <=> (3S)-3-Hydroxyadipyl-CoA (R06942, EC 4.2.1.17). Catalysed by enoyl-CoA hydratase: CFBP4996_14530; 3-hydroxyacyl-CoA dehydrogenase / enoyl-CoA hydratase / 3-hydroxybutyryl-CoA epimerase: CFBP4996_00675.
  (3S)-3-Hydroxyadipyl-CoA <=> 3-Oxoadipyl-CoA. (3S)-3-Hydroxyadipyl-CoA + NAD+ <=> 3-Oxoadipyl-CoA + NADH + H+ (R06941, EC 1.1.1.157, 1.1.1.35). Catalysed by 3-hydroxybutyryl-CoA dehydrogenase: CFBP4996_17560, paaC (CFBP4996_27760); 3-hydroxyacyl-CoA dehydrogenase / enoyl-CoA hydratase / 3-hydroxybutyryl-CoA epimerase: CFBP4996_00675.
  3-Oxoadipyl-CoA <=> Succinyl-CoA. Succinyl-CoA + Acetyl-CoA <=> CoA + 3-Oxoadipyl-CoA (R00829, EC 2.3.1.174). Catalysed by 3-oxoadipyl-CoA thiolase: pcaF (CFBP4996_24095), pcaF (CFBP4996_27745).
  Acetate <=> Acetyl-CoA. ATP + Acetate + CoA <=> AMP + Diphosphate + Acetyl-CoA (R00235, EC 6.2.1.1). Catalysed by acetyl-CoA synthetase: acs (CFBP4996_12545).
  10-Formyltetrahydrofolate <=> 5,10-Methenyltetrahydrofolate. 5,10-Methenyltetrahydrofolate + H2O <=> 10-Formyltetrahydrofolate + H+ (R01655, EC 3.5.4.9). Catalysed by methylenetetrahydrofolate dehydrogenase (NADP+) / methenyltetrahydrofolate cyclohydrolase: CFBP4996_01105.
  5,10-Methenyltetrahydrofolate <=> 5,10-Methylenetetrahydrofolate. 5,10-Methylenetetrahydrofolate + NADP+ <=> 5,10-Methenyltetrahydrofolate + NADPH (R01220, EC 1.5.1.5). Catalysed by methylenetetrahydrofolate dehydrogenase (NADP+) / methenyltetrahydrofolate cyclohydrolase: CFBP4996_01105.
  5,10-Methylenetetrahydrofolate <=> 5-Methyltetrahydrofolate. 5-Methyltetrahydrofolate + NAD+ <=> 5,10-Methylenetetrahydrofolate + NADH + H+ (R07168, EC 1.5.1.54). Catalysed by methylenetetrahydrofolate reductase (NADH): CFBP4996_07155, metF (CFBP4996_08940), CFBP4996_19960.
  (2R)-3-Sulfolactate <=> 3-Sulfopyruvate. (2R)-3-Sulfolactate + NAD+ <=> 3-Sulfopyruvate + NADH + H+ (R07136, EC 1.1.1.37). Catalysed by malate dehydrogenase: mdh.
  D-Galactonate <=> 2-Dehydro-3-deoxy-D-galactonate. D-Galactonate <=> 2-Dehydro-3-deoxy-D-galactonate + H2O (R03033, EC 4.2.1.6). Catalysed by galactonate dehydratase: CFBP4996_01390.
  L-Aspartate <=> 4-Phospho-L-aspartate. ATP + L-Aspartate <=> ADP + 4-Phospho-L-aspartate (R00480, EC 2.7.2.4). Catalysed by aspartate kinase: CFBP4996_21935.
  4-Phospho-L-aspartate <=> L-Aspartate 4-semialdehyde. L-Aspartate 4-semialdehyde + Orthophosphate + NADP+ <=> 4-Phospho-L-aspartate + NADPH + H+ (R02291, EC 1.2.1.11). Catalysed by aspartate-semialdehyde dehydrogenase: CFBP4996_10830.
  5-Carboxy-2-oxohept-3-enedioate <=> 2-Hydroxyhepta-2,4-dienedioate. 5-Carboxy-2-oxohept-3-enedioate <=> 2-Hydroxyhepta-2,4-dienedioate + CO2 (R04380, EC 4.1.1.68). Catalysed by 5-oxopent-3-ene-1,2,5-tricarboxylate decarboxylase / 2-hydroxyhepta-2,4-diene-1,7-dioate isomerase: CFBP4996_22110.
  2-Hydroxyhepta-2,4-dienedioate <=> 2-Oxohept-3-enedioate. 2-Oxohept-3-enedioate <=> 2-Hydroxyhepta-2,4-dienedioate (R04134, EC 5.3.3.-). Catalysed by 5-oxopent-3-ene-1,2,5-tricarboxylate decarboxylase / 2-hydroxyhepta-2,4-diene-1,7-dioate isomerase: CFBP4996_22110.
  2-Hydroxycyclohexane-1-carbonyl-CoA <=> 2-Oxocyclohexane-1-carbonyl-CoA. 2-Hydroxycyclohexane-1-carbonyl-CoA + NAD+ <=> 2-Oxocyclohexane-1-carbonyl-CoA + NADH + H+ (R05582, EC 1.1.1.-). Catalysed by 2-hydroxycyclohexanecarboxyl-CoA dehydrogenase: CFBP4996_27590.
  2-Oxocyclohexane-1-carbonyl-CoA <=> Pimeloyl-CoA. 2-Oxocyclohexane-1-carbonyl-CoA + H2O <=> Pimeloyl-CoA (R05592, EC 3.1.2.-). Catalysed by 2-ketocyclohexanecarboxyl-CoA hydrolase: CFBP4996_27595, CFBP4996_27810.
  3-Oxopropanoate <=> Acetyl-CoA. 3-Oxopropanoate + CoA + NAD+ <=> Acetyl-CoA + CO2 + NADH + H+ (R00705, EC 1.2.1.18, 1.2.1.27). Catalysed by malonate-semialdehyde dehydrogenase (acetylating) / methylmalonate-semialdehyde dehydrogenase: CFBP4996_13960.
  3-Oxopropanoate <=> Acetyl-CoA. 3-Oxopropanoate + CoA + NADP+ <=> Acetyl-CoA + CO2 + NADPH + H+ (R00706, EC 1.2.1.18). Catalysed by malonate-semialdehyde dehydrogenase (acetylating) / methylmalonate-semialdehyde dehydrogenase: CFBP4996_13960.
  Oxaloacetate <=> Phosphoenolpyruvate. ATP + Oxaloacetate <=> ADP + Phosphoenolpyruvate + CO2 (R00341, EC 4.1.1.49). Catalysed by phosphoenolpyruvate carboxykinase (ATP): CFBP4996_13160.
  2-Oxo-2,3-dihydrofuran-5-acetate <=> 3-Oxoadipate. 2-Oxo-2,3-dihydrofuran-5-acetate + H2O <=> 3-Oxoadipate (R02991, EC 3.1.1.24). Catalysed by 3-oxoadipate enol-lactonase: pcaD (CFBP4996_24060).
  Acetaldehyde <=> Acetate. Acetaldehyde + NAD+ + H2O <=> Acetate + NADH + H+ (R00710, EC 1.2.1.3). Catalysed by aldehyde dehydrogenase (NAD+): CFBP4996_16615, CFBP4996_20545.
  Acetaldehyde <=> Acetate. Acetaldehyde + NADP+ + H2O <=> Acetate + NADPH + H+ (R00711, EC 1.2.1.-). Catalysed by aldehyde dehydrogenase: CFBP4996_09460.
  Glycolate <=> Glyoxylate. Glycolate + NADP+ <=> Glyoxylate + NADPH + H+ (R00465, EC 1.1.1.79). Catalysed by glyoxylate/hydroxypyruvate reductase: CFBP4996_16590, CFBP4996_21355.
  Glycolate <=> Glyoxylate. Glycolate + Oxygen <=> Glyoxylate + Hydrogen peroxide (R00475, EC 1.1.3.15). Catalysed by glycolate dehydrogenase FAD-linked subunit: CFBP4996_01630; glycolate dehydrogenase FAD-binding subunit: CFBP4996_01635; glycolate dehydrogenase iron-sulfur subunit: glcF (CFBP4996_01640).
  Glycolate <=> Glyoxylate. Glycolate + Acceptor <=> Glyoxylate + Reduced acceptor (R00476, EC 1.1.99.14). Catalysed by glycolate dehydrogenase FAD-linked subunit: CFBP4996_01630; glycolate dehydrogenase FAD-binding subunit: CFBP4996_01635; glycolate dehydrogenase iron-sulfur subunit: glcF.
  Glycolate <=> Glyoxylate. Glycolate + NAD+ <=> Glyoxylate + NADH + H+ (R00717, EC 1.1.1.26). Catalysed by glyoxylate reductase: CFBP4996_13360.
  Succinate <=> Succinyl-CoA. Succinyl-CoA + Acetate <=> Acetyl-CoA + Succinate (R10343, EC 2.8.3.18). Catalysed by succinyl-CoA:acetate CoA-transferase: CFBP4996_00355.
  (S)-Malate <=> Glyoxylate. (S)-Malate + CoA <=> Acetyl-CoA + H2O + Glyoxylate (R00472, EC 2.3.3.9). Catalysed by malate synthase: CFBP4996_13225.
  Pyruvate <=> Phosphoenolpyruvate. ATP + Pyruvate <=> ADP + Phosphoenolpyruvate (R00200, EC 2.7.1.40). Catalysed by pyruvate kinase: pyk (CFBP4996_18725).
  Pyruvate <=> Acetyl-CoA. Pyruvate + CoA + NAD+ <=> Acetyl-CoA + CO2 + NADH + H+ (R00209, EC 1.2.1.104). Catalysed by pyruvate dehydrogenase E1 component subunit alpha: pdhA (CFBP4996_05425); pyruvate dehydrogenase E1 component subunit beta: CFBP4996_05430; dihydrolipoyl dehydrogenase: lpdA (CFBP4996_05445), lpdA (CFBP4996_11970); pyruvate dehydrogenase E2 component (dihydrolipoyllysine-residue acetyltransferase): CFBP4996_05435.
  Pyruvate + Succinate semialdehyde <=> 2,4-Dihydroxyhept-2-enedioate. Succinate semialdehyde + Pyruvate <=> 2,4-Dihydroxyhept-2-enedioate (R01647, EC 4.1.2.52). Catalysed by 4-hydroxy-2-oxoheptanedioate aldolase: CFBP4996_03460, CFBP4996_17905.
  Succinate semialdehyde <=> Succinate. Succinate semialdehyde + NAD+ + H2O <=> Succinate + NADH + H+ (R00713, EC 1.2.1.16). Catalysed by succinate-semialdehyde dehydrogenase / glutarate-semialdehyde dehydrogenase: CFBP4996_16625, CFBP4996_17115, CFBP4996_17900, CFBP4996_18920, CFBP4996_27890.
  Succinate semialdehyde <=> Succinate. Succinate semialdehyde + NADP+ + H2O <=> Succinate + NADPH + H+ (R00714, EC 1.2.1.16, 1.2.1.79). Catalysed by succinate-semialdehyde dehydrogenase / glutarate-semialdehyde dehydrogenase: CFBP4996_16625, CFBP4996_17115, CFBP4996_17900, CFBP4996_18920, CFBP4996_27890.
  (S)-3-Hydroxybutanoyl-CoA <=> Acetoacetyl-CoA. (S)-3-Hydroxybutanoyl-CoA + NADP+ <=> Acetoacetyl-CoA + NADPH + H+ (R01976, EC 1.1.1.157). Catalysed by 3-hydroxybutyryl-CoA dehydrogenase: CFBP4996_17560, paaC.
  Adipyl-CoA <=> 5-Carboxy-2-pentenoyl-CoA. Adipyl-CoA + FAD <=> 5-Carboxy-2-pentenoyl-CoA + FADH2 (R06943, EC 1.3.99.-). Catalysed by acyl-CoA dehydrogenase: CFBP4996_27775.
  L-Glutamate <=> L-Glutamine. 2 L-Glutamate + NADP+ <=> L-Glutamine + 2-Oxoglutarate + NADPH + H+ (R00114, EC 1.4.1.13). Catalysed by glutamate synthase (NADPH) large chain: CFBP4996_13675, gltB; glutamate synthase (NADPH) small chain: CFBP4996_18825.
  L-Glutamate <=> 2-Oxoglutarate. L-Glutamate + NAD+ + H2O <=> 2-Oxoglutarate + Ammonia + NADH + H+ (R00243, EC 1.4.1.2). Catalysed by glutamate dehydrogenase: CFBP4996_12645.
  2-Oxoglutarate <=> Succinyl-CoA. 2-Oxoglutarate + CoA + NAD+ <=> Succinyl-CoA + CO2 + NADH + H+ (R08549, EC 1.2.1.105). Catalysed by 2-oxoglutarate dehydrogenase E1 component: CFBP4996_11990; dihydrolipoyl dehydrogenase: lpdA; 2-oxoglutarate dehydrogenase E2 component (dihydrolipoamide succinyltransferase): odhB (CFBP4996_11985).

This pathway is Microbial metabolism in diverse environments - Agrobacterium leguminum.
KEGG pathway aleg01120
Class: Pathway map
